One subsystem of EMBL GEMs Clostridium scindens ATCC 35704, a genome-scale metabolic model of Clostridium scindens ATCC 35704: 8 reactions and 15 genes.
The model file names no subsystems; reactions are grouped by the subsystem or pathway that their identifiers have in BiGG, VMH, KEGG or MetaCyc, so a group may be only a fragment of its pathway.

1. Glycine hydroxymethyltransferase, reversible, EC 2.1.2.1
   L-Serine + 5,6,7,8-Tetrahydrofolate <-> Glycine + H2O + 5,10-Methylenetetrahydrofolate  (cytosol)
   Genes: glyA [WP_004604789_1]

2. Glycine C-acetyltransferase, EC 2.3.1.37
   Acetyl-CoA + Glycine <-> L-2-Amino-3-oxobutanoate + CoA  (cytosol)
   Genes: HDCHBGLK_RS00960 [WP_004606810_1]

3. Glycerate kinase, EC 2.7.1.31
   ATP + (R)-Glycerate -> D-Glycerate 2-phosphate + ADP + H+  (cytosol)
   Genes: HDCHBGLK_RS08920 [WP_039910047_1]

4. Phosphoglycerate dehydrogenase, EC 1.1.1.95
   3-Phospho-D-glycerate + NAD+ -> 3-Phosphohydroxypyruvate + H+ + NADH  (cytosol)
   Genes: HDCHBGLK_RS14355 [WP_004606254_1] or HDCHBGLK_RS03740 [WP_004606349_1] or HDCHBGLK_RS03750 [WP_004606351_1] or HDCHBGLK_RS11245 [WP_004607084_1] or HDCHBGLK_RS03525 [WP_004607468_1]

5. Phosphoserine transaminase, EC 2.6.1.52
   3-Phosphohydroxypyruvate + L-Glutamate -> 2-Oxoglutarate + O-Phospho-L-serine  (cytosol)
   Genes: serC [WP_004606255_1]

6. D-serine deaminase, EC 4.3.1.18
   D-Serine -> Ammonium + Pyruvate  (cytosol)
   Genes: dsdA [WP_004607764_1]

7. L-serine deaminase, EC 4.3.1.19
   L-Serine -> Ammonium + Pyruvate  (cytosol)
   Genes: ilvA [WP_004606178_1] or (sdaAB [WP_004607396_1] and sdaAA [WP_039909763_1])

8. L-threonine dehydrogenase, EC 1.1.1.103
   NAD+ + L-Threonine -> L-2-Amino-3-oxobutanoate + H+ + NADH  (cytosol)
   Genes: HDCHBGLK_RS03775 [WP_004606356_1] or tdh [WP_004606811_1]

Genes: glyA, HDCHBGLK_RS00960, HDCHBGLK_RS08920, HDCHBGLK_RS14355, HDCHBGLK_RS03740, HDCHBGLK_RS03750, HDCHBGLK_RS11245, HDCHBGLK_RS03525, serC, dsdA, ilvA, sdaAB, sdaAA, HDCHBGLK_RS03775, tdh

Subsystem: Glycine and Serine Metabolism